Urea cycle in Klebsiella pneumoniae JH1
Subsystem of AGORA2 Klebsiella pneumoniae JH1, a genome-scale metabolic model of Klebsiella pneumoniae JH1, version 2.01. It holds 9 reactions and 24 genes.
Reactions are grouped by the subsystem they have in other AGORA2 strains.

1. N-acetylglutamate synthase, EC 2.3.1.1
   Acetyl-CoA + L-glutamate → N-acetyl-L-glutamate(2-) + CoA + H+  (cytoplasm)
   Genes: 1037890.3.660_1.peg

2. Acetylornithine deacetylase, reversible, EC 3.5.1.14, 3.5.1.16
   N(2)-acetyl-L-ornithine + H2O ⇌ Acetate + Ornithine  (cytoplasm)
   Genes: 1037890.3.1044_10.peg or 1037890.3.3656_10.peg or 1037890.3.3966_8.peg or 1037890.3.4192_14.peg or 1037890.3.4494_14.peg

3. Glycine Amidinotransferase, Cytosolic, EC 2.1.4.1
   L-arginine + Glycine ⇌ guanidinoacetic acid + Ornithine  (cytoplasm)
   Genes: JH1_RS0109045 or WP_002887897.1 or WP_004183650.1 or JH1_RS0113155 or JH1_RS0118835 or JH1_RS0102095 or WP_004185059.1

4. ornithine carbamoyltransferase, EC 2.1.3.3
   Carbamoyl phosphate + Ornithine ⇌ L-citrulline + H+ + phosphate  (cytoplasm)
   Genes: 1037890.3.1975_21.peg

5. Ornithine Decarboxylase, EC 4.1.1.17
   H+ + Ornithine → CO2 + Putrescine  (cytoplasm)
   Genes: JH1_RS0113320 or WP_004185624.1 or JH1_RS0103200 or WP_004174976.1 or WP_004185498.1 or JH1_RS0109545

6. Spermidine Synthase, EC 2.5.1.16
   S-Adenosylmethioninamine + Putrescine → 5-Methylthioadenosine + H+ + Spermidine  (cytoplasm)
   Genes: JH1_RS0124525

7. N-acetyl-g-glutamyl-phosphate reductase, EC 1.2.1.38
   2-acetamido-5-oxopentanoate + NADP+ + phosphate ⇌ N-acetyl-L-gamma-glutamyl phosphate(3-) + H+ + NADPH  (cytoplasm)
   Genes: 1037890.3.408_5.peg

8. Arginase, EC 3.5.3.1
   L-arginine + H2O → Ornithine + Urea  (cytoplasm)
   Genes: JH1_RS0121975 or WP_004176596.1

9. L-Glutamate 5-Semialdehyde Dehydratase (Spontaneous)
   L-Glutamate 5-semialdehyde → 1-Pyrroline-5-carboxylate + H2O + H+  (cytoplasm)

Genes: 1037890.3.660_1.peg, 1037890.3.1044_10.peg, 1037890.3.3656_10.peg, 1037890.3.3966_8.peg, 1037890.3.4192_14.peg, 1037890.3.4494_14.peg, 1037890.3.408_5.peg, JH1_RS0121975, WP_004176596.1, JH1_RS0109045, WP_002887897.1, WP_004183650.1, JH1_RS0113155, JH1_RS0118835, JH1_RS0102095, WP_004185059.1, 1037890.3.1975_21.peg, JH1_RS0113320, WP_004185624.1, JH1_RS0103200, WP_004174976.1, WP_004185498.1, JH1_RS0109545, JH1_RS0124525